Cardiolipin Biosynthesis CL(18:2(9Z,12Z)/18:2(9Z,12Z)/16:0/20:3(11Z,14Z,17Z)) (SMP0657527)

Organism: Rattus norvegicus
Category: Metabolite Pathway / Metabolic
Propagated by homology from SMP0217626

Summary:
Cardiolipin (CL) is an important component of the inner mitochondrial membrane where it constitutes about 20% of the total lipid composition. It is essential for the optimal function of numerous enzymes that are involved in mitochondrial energy metabolism (Wikipedia). Cardiolipin biosynthesis occurs mainly in the mitochondria, but there also exists an alternative synthesis route for CDP-diacylglycerol that takes place in the endoplasmic reticulum. This second route may supplement this pathway. All membrane-localized enzymes are coloured dark green in the image. First, dihydroxyacetone phosphate (or glycerone phosphate) from glycolysis is used by the cytosolic enzyme glycerol-3-phosphate dehydrogenase [NAD(+)] to synthesize sn-glycerol 3-phosphate. Second, the mitochondrial outer membrane enzyme glycerol-3-phosphate acyltransferase esterifies an acyl-group to the sn-1 position of sn-glycerol 3-phosphate to form 1-acyl-sn-glycerol 3-phosphate (lysophosphatidic acid or LPA). Third, the enzyme 1-acyl-sn-glycerol-3-phosphate acyltransferase converts LPA into phosphatidic acid (PA or 1,2-diacyl-sn-glycerol 3-phosphate) by esterifying an acyl-group to the sn-2 position of the glycerol backbone. PA is then transferred to the inner mitochondrial membrane to continue cardiolipin synthesis. Fourth, magnesium-dependent phosphatidate cytidylyltransferase catalyzes the conversion of PA into CDP-diacylglycerol. Fifth, CDP-diacylglycerol--glycerol-3-phosphate 3-phosphatidyltransferase synthesizes phosphatidylglycerophosphate (PGP). Sixth, phosphatidylglycerophosphatase and protein-tyrosine phosphatase dephosphorylates PGP to form phosphatidylglycerol (PG). Last, cardiolipin synthase catalyzes the synthesis of cardiolipin by transferring a phosphatidyl group from a second CDP-diacylglycerol to PG. It requires a divalent metal cation cofactor.

References:
PMID 15057822, PMID 22673903, PMID 15489334, PMID 15632090